Amino acids and related molecules in an organism or community that the file does not name
Subsystem of SRR9275498.asm1 (Gibbons-Lab/2021_microbiome_course_data), a genome-scale metabolic model of an organism or community that the file does not name. It holds 17 reactions and 10 genes.
The model file names no subsystems; reactions are grouped by the subsystem or pathway that their identifiers have in BiGG, VMH, KEGG or MetaCyc, so a group may be only a fragment of its pathway.

reaction | equation | compartment | EC | gene rule | PMID
APATi: Tetrahydrodipicolinate acetyltransferase | Acetyl-CoA + H2O + 2,3,4,5-Tetrahydrodipicolinate ⇌ N Acetyl L 2 amino 6 oxopimelate + CoA | cytosol | 2.3.1.-, 2.3.1.89 | - | -
APTA1i: Acetyl L L diaminopimelate aminotransferase | N Acetyl L 2 amino 6 oxopimelate + L-Glutamate → N6 Acetyl LL 2 6 diaminopimelate + 2-Oxoglutarate | cytosol | - | k141_72_20 | -
ADPDA: N6 acetyl LL 2 6 diaminoheptanedioate amidohydrolase | N6 Acetyl LL 2 6 diaminopimelate + H2O ⇌ LL-2,6-Diaminoheptanedioate + Acetate | cytosol | - | - | -
DHAD3: Dihydroxy acid dehydratase  2 3 dihydroxy 3 methylpentanoate | (R)-2,3-Dihydroxy-3-methylpentanoate → R 2 Oxo 3 methylpentanoate + H2O | cytosol | - | k141_73_156 | -
ILEDHr: Isoleucine dehydrogenase | H2O + L-Isoleucine + NAD+ ⇌ R 2 Oxo 3 methylpentanoate + H+ + NADH + Ammonium | cytosol | 1.4.1.20, 1.4.1.9 | - | -
HIBHr: 3 hydroxyisobutyryl CoA hydrolase | H2O + S 3 Hydroxyisobutyryl CoA C25H38N7O18P3S → 3-Hydroxy-2-methylpropanoate + CoA + 2 H+ | cytosol | 3.1.2.4 | - | -
IG3PS_1: Imidazole glycerol 3 phosphate synthase | L-Glutamine + 5-[(5-phospho-1-deoxyribulos-1-ylamino)methylideneamino]-1-(5-phosphoribosyl)imidazole-4-carboxamide → 5-Amino-1-(5-Phospho-D-ribosyl)imidazole-4-carboxamide + D-erythro-1-(Imidazol-4-yl)glycerol 3-phosphate + L-Glutamate + H+ | cytosol | 2.4.2.-, 4.1.3.- | k141_74_36 or (k141_0_134 and k141_74_36) | -
IGPDH_1: Imidazoleglycerol phosphate dehydratase | D-erythro-1-(Imidazol-4-yl)glycerol 3-phosphate → H2O + 3-(Imidazol-4-yl)-2-oxopropyl phosphate | cytosol | 4.2.1.19 | k141_0_136 | -
ORNTAC_1: Ornithine transacetylase | N2-Acetyl-L-ornithine + L-Glutamate ⇌ N-Acetyl-L-glutamate + L Ornithine | cytosol | 2.3.1.35 | k141_77_89 | -
OCBT_1: Ornithine carbamoyltransferase | Carbamoyl phosphate + L Ornithine ⇌ L-Citrulline + H+ + Phosphate | cytosol | 2.1.3.3 | k141_77_86 | -
METSR_S1: L methionine S oxide reductase  trdrd | L Methionine S oxide + Reduced thioredoxin → H2O + L-Methionine + Oxidized thioredoxin | cytosol | 1.8.4.13, 1.8.4.14 | k141_12_15 | -
METSR_R2: L methionine R oxide  H2O2 | Hydrogen peroxide + L-Methionine → H2O + L methionine R oxide | cytosol | - | k141_12_15 | -
METSR_R1: L methionine R oxide reductase  trdrd | L methionine R oxide + Reduced thioredoxin → H2O + L-Methionine + Oxidized thioredoxin | cytosol | - | k141_12_15 | -
PRAMPC_1: Phosphoribosyl AMP cyclohydrolase | H2O + 1-(5-Phosphoribosyl)-AMP → 1-(5-Phosphoribosyl)-5-[(5-phosphoribosylamino)methylideneamino]imidazole-4-carboxamide | cytosol | 3.5.4.19 | k141_74_35 | -
SALADC2: Sulfinoalanine decarboxylase | L-Cysteate + H+ → CO2 + Taurine | cytosol | 4.1.1.15, 4.1.1.29 | - | -
SHSL3: O succinylhomoserine lyase  methanethiol | Methanethiol + O-Succinyl-L-homoserine → H+ + L-Methionine + Succinate | cytosol | 4.2.99.9 | k141_73_52 | -
TRPAS1: Tryptophanase  L cysteine | L-Cysteine + H2O → Hydrogen sulfide + Ammonium + Pyruvate | cytosol | 4.4.1.1, 4.4.1.28, 4.4.1.8 | k141_73_52 | -